Porphyrin metabolism in Saccharomyces cerevisiae S288C
Subsystem of S. cerevisiae genome-scale model (karinsasaki/metabolic-networks-modelling), a genome-scale metabolic model of Saccharomyces cerevisiae S288C. It holds 9 reactions and 9 genes.

1. 5-aminolevulinate synthase, mitochondrial, EC 2.3.1.37
   glycine_C2H5NO2 + succinyl-CoA_C25H40N7O19P3S => 5-aminolevulinate_C5H9NO3 + CO2_CO2 + coenzyme A_C21H36N7O16P3S  (mitochondria)
   Genes: HEM1

2. Porphobilinogen synthase, EC 4.2.1.24
   2 5-aminolevulinate_C5H9NO3 => porphobilinogen_C10H14N2O4  (cytosol)
   Genes: HEM2

3. Porphobilinogen deaminase, EC 2.5.1.61
   4 porphobilinogen_C10H14N2O4 => hydroxymethylbilane_C40H46N4O17 + 4 NH3_H3N  (cytosol)
   Genes: HEM3

4. Uroporphyrinogen-III synthase, EC 4.2.1.75
   hydroxymethylbilane_C40H46N4O17 => uroporphyrinogen III_C40H44N4O16  (cytosol)
   Genes: HEM4

5. Uroporphyrinogen decarboxylase, EC 4.1.1.37
   uroporphyrinogen III_C40H44N4O16 => 4 CO2_CO2 + coproporphyrinogen_C36H44N4O8  (cytosol)
   Genes: HEM12

6. Coproporphyrinogen III oxidase, EC 1.3.3.3
   coproporphyrinogen_C36H44N4O8 + oxygen => 2 CO2_CO2 + protoporphyrinogen_C34H40N4O4  (cytosol)
   Genes: HEM13

7. Uroporphyrinogen-III C-methyltransferase, EC 2.1.1.107
   S-adenosyl-L-methionine_C15H22N6O5S + uroporphyrinogen III_C40H44N4O16 => S-adenosyl-L-homocysteine_C14H20N6O5S + sirohydrochlorin_C42H46N4O16  (cytosol)
   Genes: MET1

8. Protoporphyrinogen oxidase, EC 1.3.3.4
   oxygen [cytosol] + protoporphyrinogen_C34H40N4O4 [mitochondria] => protoporphyrin_C34H34N4O4 [mitochondria]
   Genes: HEM14

9. Ferrochelatase, mitochondrial, EC 4.99.1.1
   protoporphyrin_C34H34N4O4 => heme  (mitochondria)
   Genes: HEM15